One subsystem of AGORA2 Escherichia coli P0299917 9, a genome-scale metabolic model of Escherichia coli P0299917 9, version 2.01: 36 reactions and 22 genes.

1. Ethanolamine ammonia-lyase, EC 4.3.1.7
   Ethanolamine => Acetaldehyde + Ammonium  (cytosol)
   Genes: ECP02999179_RS16500 or ECP02999179_RS16495

2. glucosamine-1-phosphate N-acetyltransferase, EC 2.3.1.157
   Acetyl-CoA + D-Glucosamine 1-phosphate => N-Acetyl-D-glucosamine 1-phosphate + CoA + H+  (cytosol)
   Genes: 1116055.3.4655_5_4.peg

3. glutamine synthetase (uaaAgld), EC 6.3.1.2
   ATP + Ammonium + Undecaprenyl-diphospho-N-acetylmuramoyl-(N-acetylglucosamine)-L-alanyl-D-glutamyl-L-lysyl-D-alanyl-D-alanine => ADP + H+ + phosphate + Undecaprenyl-diphospho-N-acetylmuramoyl-(N-acetylglucosamine)-L-alanyl-D-glutaminyl-L-lysyl-D-alanyl-D-alanine  (cytosol)
   Genes: ECP02999179_RS24535

4. 3-hydroxybutyryl-CoA dehydrogenase, EC 1.1.1.157
   3-hydroxyadipyl-CoA + NAD+ => 2 H+ + NADH + 3-Oxoadipyl-CoA  (cytosol)

5. Hexadecanoyl(palmitoyl)-glycerol-3-phosphate O-acyltransferase
   Glycerol 3-phosphate + fa6coa,Iso-C16:0 CoA Isohexadecanoyl-CoA <=> 1-hexadecanoyl-sn-glycerol 3-phosphate + CoA  (cytosol)
   Genes: ECP02999179_RS25525 or (ECP02999179_RS09540 and ECP02999179_RS19955)

6. phosphoglucosamine mutase, EC 5.4.2.10
   D-Glucosamine 1-phosphate <=> D-Glucosamine 6-phosphate  (cytosol)
   Genes: 1116055.3.4048_3.peg

7. Stearoyl-glycerol-3-phosphate O-acyltransferase
   Glycerol 3-phosphate + Stearoyl-CoA (n-C18:0CoA) => 1-octadecanoyl-sn-glycerol 3-phosphate + CoA  (cytosol)
   Genes: ECP02999179_RS25525 or (ECP02999179_RS19955 and ECP02999179_RS09540)

8. Tetradecanoyl-CoA(myristoyl)-glycerol-3-phosphate O-acyltransferase
   Glycerol 3-phosphate + Tetradecanoyl-CoA (n-C14:0CoA) <=> 1-tetradecanoyl-sn-glycerol 3-phosphate + CoA  (cytosol)
   Genes: ECP02999179_RS25525 or (ECP02999179_RS09540 and ECP02999179_RS19955)

9. dTDP-4-amino-4,6-dideoxy-D-glucose transaminase, EC 2.6.1.59
   dTDP-4-dehydro-6-deoxy-alpha-D-glucose(2-) + L-glutamate => 2-Oxoglutarate + dTDP-4-amino-4,6-dideoxy-D-galactose  (cytosol)
   Genes: ECP02999179_RS23860

10. dTDP-4-amino-4,6-dideoxy-D-glucose acetyltransferase, EC 2.3.1.210
   Acetyl-CoA + dTDP-4-amino-4,6-dideoxy-D-galactose => CoA + dTDP-4-acetamido-4,6-dideoxy-D-galactose + H+  (cytosol)
   Genes: ECP02999179_RS23855

11. DTDP-4-Dehydrorhamnose 3, 5-Epimerase, EC 5.1.3.13
   dTDP-4-dehydro-6-deoxy-alpha-D-glucose(2-) => dTDP-4-dehydro-6-deoxy-L-mannose(2-)  (cytosol)

12. myristoyl-lipoteichoic acid synthesis (n=24), linked, N-acetylglucosamine substituted, EC 2.7.8.-
   Myristoyllipoteichoic acid (n=24), linked, unsubstituted + 24 UDP-N-acetyl-alpha-D-glucosamine(2-) <=> 24 H+ + Myristoyllipoteichoic acid (n=24), linked, N-acetyl-D-glucosamine + 24 UDP  (cytosol)
   Genes: ECP02999179_RS23825

13. palmitoyl-lipoteichoic acid synthesis (n=24), linked, N-acetylglucosamine substituted, EC 2.7.8.-
   Palmitoyllipoteichoic acid (n=24), linked, unsubstituted + 24 UDP-N-acetyl-alpha-D-glucosamine(2-) <=> 24 H+ + Palmitoyllipoteichoic acid (n=24), linked, N-acetyl-D-glucosamine + 24 UDP  (cytosol)
   Genes: ECP02999179_RS23825

14. stearoyl-lipoteichoic acid synthesis (n=24), linked, N-acetylglucosamine substituted, EC 2.7.8.-
   Stearoyllipoteichoic acid (n=24), linked, unsubstituted + 24 UDP-N-acetyl-alpha-D-glucosamine(2-) <=> 24 H+ + Stearoyllipoteichoic acid (n=24), linked, N-acetyl-D-glucosamine + 24 UDP  (cytosol)
   Genes: ECP02999179_RS23825

15. anteisopentadecanoyl-lipoteichoic acid synthesis (n=24), linked, N-acetylglucosamine substituted, EC 2.7.8.-
   Anteisopentadecanoyllipoteichoic acid (n=24), linked, unsubstituted + 24 UDP-N-acetyl-alpha-D-glucosamine(2-) <=> Anteisopentadecanoyllipoteichoic acid (n=24), linked, N-acetyl-D-glucosamine + 24 H+ + 24 UDP  (cytosol)
   Genes: ECP02999179_RS23825

16. anteisoheptadecanoyl-lipoteichoic acid synthesis (n=24), linked, N-acetylglucosamine substituted, EC 2.7.8.-
   Anteisoheptadecanoyllipoteichoic acid (n=24), linked, unsubstituted + 24 UDP-N-acetyl-alpha-D-glucosamine(2-) <=> Anteisoheptadecanoyllipoteichoic acid (n=24), linked, N-acetyl-D-glucosamine + 24 H+ + 24 UDP  (cytosol)
   Genes: ECP02999179_RS23825

17. isotetradecanoyl-lipoteichoic acid synthesis (n=24), linked, N-acetylglucosamine substituted, EC 2.7.8.-
   Isotetradecanoyllipoteichoic acid (n=24), linked, unsubstituted + 24 UDP-N-acetyl-alpha-D-glucosamine(2-) <=> 24 H+ + Isotetradecanoyllipoteichoic acid (n=24), linked, N-acetyl-D-glucosamine + 24 UDP  (cytosol)
   Genes: ECP02999179_RS23825

18. isopentadecanoyl-lipoteichoic acid synthesis (n=24), linked, N-acetylglucosamine substituted, EC 2.7.8.-
   Isopentadecanoyllipoteichoic acid (n=24), linked, unsubstituted + 24 UDP-N-acetyl-alpha-D-glucosamine(2-) <=> 24 H+ + Isopentadecanoyllipoteichoic acid (n=24), linked, N-acetyl-D-glucosamine + 24 UDP  (cytosol)
   Genes: ECP02999179_RS23825

19. isohexadecanoyl-lipoteichoic acid synthesis (n=24), linked, N-acetylglucosamine substituted, EC 2.7.8.-
   Isohexadecanoyllipoteichoic acid (n=24), linked, unsubstituted + 24 UDP-N-acetyl-alpha-D-glucosamine(2-) <=> 24 H+ + Isohexadecanoyllipoteichoic acid (n=24), linked, N-acetyl-D-glucosamine + 24 UDP  (cytosol)
   Genes: ECP02999179_RS23825

20. isoheptadecanoyl-lipoteichoic acid synthesis (n=24), linked, N-acetylglucosamine substituted, EC 2.7.8.-
   Isoheptadecanoyllipoteichoic acid (n=24), linked, unsubstituted + 24 UDP-N-acetyl-alpha-D-glucosamine(2-) <=> 24 H+ + Isoheptadecanoyllipoteichoic acid (n=24), linked, N-acetyl-D-glucosamine + 24 UDP  (cytosol)
   Genes: ECP02999179_RS23825

21. UDP-N-acetylenolpyruvoylglucosamine reductase, EC 1.1.1.158
   H+ + NADPH + UDP-N-acetyl-3-O-(1-carboxyvinyl)-D-glucosamine => NADP+ + UDP-N-acetylmuramate  (cytosol)
   Genes: ECP02999179_RS00315

22. UDP-N-acetylmuramoyl-L-alanine synthetase, EC 6.3.2.8
   L-alanine + ATP + UDP-N-acetylmuramate => ADP + H+ + phosphate + UDP-N-acetylmuramoyl-L-alanine  (cytosol)
   Genes: ECP02999179_RS02980

23. UDP-N-acetylmuramoyl-L-alanyl-D-glutamate synthetase, EC 6.3.2.9
   ATP + D-Glutamate + UDP-N-acetylmuramoyl-L-alanine => ADP + H+ + phosphate + UDP-N-acetylmuramoyl-L-alanyl-D-glutamate  (cytosol)
   Genes: ECP02999179_RS02965

24. UDP-N-acetylmuramoyl-L-alanyl-D-glutamyl-meso-2,6-diaminopimelate synthetase, EC 6.3.2.13
   meso-2,6-Diaminoheptanedioate + ATP + UDP-N-acetylmuramoyl-L-alanyl-D-glutamate => ADP + H+ + phosphate + UDP-N-acetylmuramoyl-L-alanyl-D-gamma-glutamyl-meso-2,6-diaminopimelate  (cytosol)
   Genes: ECP02999179_RS02950

25. UDP-N-acetylmuramoyl-L-alanyl-D-glutamyl-meso-2,6-diaminopimeloyl-D-alanyl-D-alanine synthetase, EC 6.3.2.15
   D-Alanyl-D-alanine + ATP + UDP-N-acetylmuramoyl-L-alanyl-D-gamma-glutamyl-meso-2,6-diaminopimelate => ADP + H+ + phosphate + UDP-N-acetylmuramoyl-L-alanyl-D-glutamyl-meso-2,6-diaminopimeloyl-D-alanyl-D-alanine  (cytosol)

26. phospho-N-acetylmuramoyl-pentapeptide-transferase (meso-2,6-diaminopimelate), EC 2.7.8.13
   Undecaprenyl phosphate + UDP-N-acetylmuramoyl-L-alanyl-D-glutamyl-meso-2,6-diaminopimeloyl-D-alanyl-D-alanine => Undecaprenyl-diphospho-N-acetylmuramoyl-L-alanyl-D-glutamyl-meso-2,6-diaminopimeloyl-D-alanyl-D-alanine + UMP  (cytosol)
   Genes: ECP02999179_RS02960

27. UDP-N-acetylglucosamine-N-acetylmuramyl-(pentapeptide)pyrophosphoryl-undecaprenol N-acetylglucosamine transferase, EC 2.4.1.227
   UDP-N-acetyl-alpha-D-glucosamine(2-) + Undecaprenyl-diphospho-N-acetylmuramoyl-L-alanyl-D-glutamyl-meso-2,6-diaminopimeloyl-D-alanyl-D-alanine => H+ + Undecaprenyl-diphospho-N-acetylmuramoyl-(N-acetylglucosamine)-L-ala-D-glu-meso-2,6-diaminopimeloyl-D-ala-D-ala + UDP  (cytosol)
   Genes: ECP02999179_RS02975

28. glutamine synthetase (uaagmda), EC 6.3.1.2
   ATP + Ammonium + Undecaprenyl-diphospho-N-acetylmuramoyl-(N-acetylglucosamine)-L-ala-D-glu-meso-2,6-diaminopimeloyl-D-ala-D-ala => ADP + H+ + phosphate + Undecaprenyl-diphospho-N-acetylmuramoyl-(N-acetylglucosamine)-L-alanyl-D-glutaminyl-meso-2,6-diaminopimeloyl-D-alanyl-D-alanine  (cytosol)
   Genes: ECP02999179_RS24535

29. Peptidoglycan subunit synthesis
   Peptidoglycan polymer (n-1 subunits) + H+ + Undecaprenyl-diphospho-N-acetylmuramoyl-(N-acetylglucosamine)-L-ala-D-glu-meso-2,6-diaminopimeloyl-D-ala-D-ala => Peptidoglycan polymer (n subunits) + CO2 + Undecaprenyl diphosphate  (cytosol)
   Genes: ECP02999179_RS21550 or ECP02999179_RS03285

30. undecaprenyl-diphosphatase, EC 3.6.1.27
   H2O + Undecaprenyl diphosphate => H+ + phosphate + Undecaprenyl phosphate  (cytosol)
   Genes: ECP02999179_RS19945

31. UDP-N-acetylglucosamine:undecaprenylphosphate N-acetylglucosamine -1-phosphate transferase, EC 2.7.8.33
   UDP-N-acetyl-alpha-D-glucosamine(2-) + Undecaprenyl phosphate => UMP + Undecaprenyl diphospho N-acetyl-glucosamine  (cytosol)
   Genes: ECP02999179_RS23825

32. phospho-N-acetylmuramoyl-pentapeptide-transferase (gamma-glutamate), EC 2.7.8.13
   UDP-N-acetylmuramoyl-L-alanyl-gamma-D-glutamyl-L-lysyl-D-alanyl-D-alanine + Undecaprenyl phosphate => Undecaprenyl-diphospho-N-acetylmuramoyl-L-alanyl-gamma-D-glutamyl-L-lysyl-D-alanyl-D-alanine + UMP  (cytosol)
   Genes: ECP02999179_RS02960

33. UDP-N-acetylglucosamine-N-acetylmuramyl-(pentapeptide)pyrophosphoryl-undecaprenol N-acetylglucosamine transferase, EC 2.4.1.227
   Undecaprenyl-diphospho-N-acetylmuramoyl-L-alanyl-gamma-D-glutamyl-L-lysyl-D-alanyl-D-alanine + UDP-N-acetyl-alpha-D-glucosamine(2-) => H+ + Undecaprenyl-diphospho-N-acetylmuramoyl-(N-acetylglucosamine)-L-alanyl-gamma-D-glutamyl-L-lysyl-D-alanyl-D-alanine + UDP  (cytosol)
   Genes: ECP02999179_RS02975

34. glutamine synthetase (uaaGgla), EC 6.3.1.2
   ATP + Ammonium + Undecaprenyl-diphospho-N-acetylmuramoyl-(N-acetylglucosamine)-L-alanyl-gamma-D-glutamyl-L-lysyl-D-alanyl-D-alanine => ADP + H+ + phosphate + Undecaprenyl-diphospho-N-acetylmuramoyl-(N-acetylglucosamine)-L-alanyl-D-isoglutaminyl-L-lysyl-D-alanyl-D-alanine  (cytosol)
   Genes: ECP02999179_RS24535

35. Undecaprenyl diphosphate synthase, EC 2.5.1.31
   Farnesyl diphosphate + 8 Isopentenyl diphosphate => 8 Diphosphate + Undecaprenyl diphosphate  (cytosol)
   Genes: ECP02999179_RS03400

36. URFGTT, EC 2.1.1.-
   2-Octaprenyl-6-methoxy-1,4-benzoquinone + S-Adenosyl-L-methionine => 2-Octaprenyl-3-methyl-6-methoxy-1,4-benzoquinone + S-Adenosyl-L-homocysteine + H+  (cytosol)
   Genes: 1116055.3.4790_13.peg

Subsystem: Cell wall biosynthesis